Pathway: Taurine and hypotaurine metabolism - Stenotrophomonas maltophilia JV3
KEGG pathway buj00430
Organism: Stenotrophomonas maltophilia JV3 (Prokaryotes > Bacteria > other Gammaproteobacteria > Stenotrophomonas)
The steps and any description are KEGG's general ones. This genome's genes are matched to them by orthology.
Class: Metabolism > Metabolism of other amino acids

## Reactions
L-Glutamate => 2-Oxoglutarate. L-Glutamate + NAD+ + H2O <=> 2-Oxoglutarate + Ammonia + NADH + H+ (R00243, EC 1.4.1.2). Catalysed by glutamate dehydrogenase: BurJV3_2618.
Taurine => 5-L-Glutamyl-taurine. (5-L-Glutamyl)-peptide + Taurine <=> Peptide + 5-L-Glutamyl-taurine (R01687, EC 2.3.2.2). Catalysed by gamma-glutamyltranspeptidase / glutathione hydrolase: BurJV3_1600, BurJV3_3361.
